698950.3 (emmamglass/bacterialvaginosis_interactions): Amino sugar and nucleotide sugar metabolism
Organism: Gardnerella vaginalis 284V
12 reactions and 12 genes.
The model file names no subsystems; reactions are grouped by the subsystem or pathway that their identifiers have in BiGG, VMH, KEGG or MetaCyc, so a group may be only a fragment of its pathway.
Identifiers like gdj:Gdia_1396 are KEGG genes, often of other species, which seem to stand in for this genome's matching genes.

1. chitobiose N-acetylglucosaminohydrolase (rxn15005_c), EC 3.2.1.52
   Chitobiose + H2O <=> 2 N-Acetyl-beta-D-glucosamine  (cytosol)
   Genes: gdj:Gdia_1396 or air:NCTC12972_01135 or vig:BKP57_05100 or acel:acsn021_26320

2. N-Acetyl-D-glucosamine 6-phosphate 2-epimerase (rxn01506_c), EC 5.1.3.9
   N-Acetyl-D-glucosamine 6-phosphate <=> N-Acetylmannosamine 6-phosphate  (cytosol)
   Genes: gvg:HMPREF0421_20175

3. UDP-N-acetylmuramate:NADP+ oxidoreductase (rxn02285_c), EC 1.1.1.158, 1.3.1.98
   UDP-MurNAc + NADP <=> NADPH + H+ + UDP-N-acetylglucosamine enolpyruvate  (cytosol)
   Genes: gvh:HMPREF9231_0227

4. UDP-N-acetylmuramate:NADP+ oxidoreductase (rxn02284_c), EC 1.1.1.158, 1.3.1.98
   UDP-MurNAc + NAD <=> NADH + H+ + UDP-N-acetylglucosamine enolpyruvate  (cytosol)
   Genes: gvh:HMPREF9231_0227

5. Udp-4-Deoxy-4-Formamido-L-Arabinose:Undecaprenyl-Phosphate 4-Deoxy-4-Formamido-L-Arabinosyltransferase (rxn07476_c), EC 2.4.2.-, 2.7.8.30
   UDP-L-Ara4FN + H+ + Undecaprenylphosphate <=> Undecaprenyl phosphate alpha-L-Ara4FN + UDP  (cytosol)
   Genes: pmai:CF386_10915

6. N-Acetyl-D-glucosamine-6-phosphate amidohydrolase (rxn01484_c), EC 3.5.1.25
   H2O + N-Acetyl-D-glucosamine 6-phosphate <=> Acetate + D-Glucosamine phosphate  (cytosol)
   Genes: gvh:HMPREF9231_0061

7. Phosphoglucosamine Mutase (rxn32450_c), EC 5.4.2.10
   D-Glucosamine phosphate <=> D-Glucosamine1-phosphate  (cytosol)
   Genes: gvh:HMPREF9231_1123

8. Glucosamine-1-Phosphate N-Acetyltransferase (rxn30020_c), EC 2.3.1.157
   Acetyl-CoA + D-Glucosamine1-phosphate => CoA + H+ + N-Acetyl-D-glucosamine1-phosphate  (cytosol)
   Genes: gvh:HMPREF9231_0599

9. Udp-N-Acetylglucosamine Diphosphorylase (rxn30068_c), EC 2.7.7.23
   N-Acetyl-D-glucosamine1-phosphate + UTP <=> PPi + UDP-N-acetylglucosamine  (cytosol)
   Genes: gvh:HMPREF9231_0599

10. Phosphoenolpyruvate:Udp-N-Acetyl-D-Glucosamine 1-Carboxyvinyl-Transferase (rxn00461_c), EC 2.5.1.7
   UDP-N-acetylglucosamine + Phosphoenolpyruvate => UDP-N-acetylglucosamine enolpyruvate + Phosphate  (cytosol)
   Genes: gvh:HMPREF9231_1225

11. UDP-N-acetyl-D-glucosamine 2-epimerase (rxn00297_c), EC 5.1.3.14
   UDP-N-acetylglucosamine <=> UDP-N-acetyl-D-mannosamine  (cytosol)

12. D-Glucosamine-6-Phosphate Aminohydrolase (Ketol Isomerizing) (rxn15061_c), EC 3.5.99.6
   H2O + D-Glucosamine phosphate <=> NH3 + 6-O-phosphonato-beta-D-fructofuranose  (cytosol)
   Genes: gvh:HMPREF9231_0060